1457233.0 (lanl/friendlyNets): One carbon pool by folate
Organism: Mucilaginibacter auburnensis
7 reactions and 6 genes.
The model file names no subsystems; reactions are grouped by the subsystem or pathway that their identifiers have in BiGG, VMH, KEGG or MetaCyc, so a group may be only a fragment of its pathway.

1. 5-methyltetrahydrofolate:NADP+ oxidoreductase, EC 1.5.1.20
   5-Methyltetrahydrofolate + NADP ⇌ 5-10-Methylenetetrahydrofolate + NADPH + H+  (cytosol)
   Genes: WP_100342560.1

2. 5,10-methylenetetrahydrofolate:NADP+ oxidoreductase, EC 1.5.1.5
   NADP + 5-10-Methylenetetrahydrofolate ⇌ 5-10-Methenyltetrahydrofolate + NADPH  (cytosol)
   Genes: WP_100341848.1

3. 5,10-Methenyltetrahydrofolate 5-hydrolase(decyclizing), EC 3.5.4.9
   H2O + 5-10-Methenyltetrahydrofolate ⇌ H+ + 10-Formyltetrahydrofolate  (cytosol)
   Genes: WP_100341848.1

4. rxn03005, EC 2.1.2.2
   N-Formyl-GAR + 2 H+ + Tetrahydrofolate ⇌ GAR + H2O + 5-10-Methenyltetrahydrofolate  (cytosol)
   Genes: WP_100342864.1

5. S-Aminomethyldihydrolipoylprotein:(6S)-tetrahydrofolate aminomethyltransferase (ammonia-forming), EC 2.1.2.10
   H2O + 5-10-Methenyltetrahydrofolate ⇌ 5-Formyltetrahydrofolate + H+  (cytosol)
   Genes: WP_100340106.1

6. 5,6,7,8-Tetrahydrofolate:NADP+ oxidoreductase, EC 1.5.1.3
   NADP + Tetrahydrofolate ⇌ NADPH + H+ + Dihydrofolate  (cytosol)
   Genes: WP_100342102.1 or WP_100341926.1

7. Dihydrofolate:NADP+ oxidoreductase, EC 1.5.1.3
   Dihydrofolate + NADP ⇌ Folate + NADPH + H+  (cytosol)
   Genes: WP_100342102.1 or WP_100341926.1